Sulfur metabolism in Arabidopsis thaliana
Subsystem of Model Exported from COBRA Toolbox (emilpaulitz/PCM), a genome-scale metabolic model of Arabidopsis thaliana. It holds 7 reactions and 14 genes.

reaction | equation | compartment | EC | gene rule | PMID
O3-acetyl-L-serine:hydrogen-sulfide 2-amino-2-carboxyethyltransferase; | Hydrosulfide + O-Acetyl-L-serine -> Acetate + Cysteine | chloroplast | 2.5.1.47 | LOC121972064 or LOC122002360 or LOC122006615 or LOC122008220 or LOC122014505 or LOC122051235 or lcl_NC_055998.1_prot_XP_042413436.1_3107 or lcl_NC_055999.1_prot_XP_042418116.1_3199 or lcl_NC_056000.1_prot_XP_042419802.1_2114 or lcl_NC_056001.1_prot_XP_042426674.1_2033 | -
sulfite:oxygen oxidoreductase | H2O, water + O2, oxygen + Sulfite -> Hydrogen peroxide + Sulfate | chloroplast | 1.8.3.1 | - | -
3'-phospho-5'-adenylyl sulfate 3'-phosphohydrolase | H2O, water + 3'-Phosphoadenylyl sulfate -> Orthophosphate + 4 H+, proton + Adenosine 5-phosphosulfate | chloroplast | 3.1.3.7 | - | -
ATP:adenylylsulfate 3'-phosphotransferase | Adenosine 5-triphosphate + 3 H+, proton + Adenosine 5-phosphosulfate -> Adenosine 5-diphosphate + 3'-Phosphoadenylyl sulfate | chloroplast | 2.7.1.25 | APK [At2g14750] or APK4 [At5g67520] or AKN2 [At4g39940] | -
O4-succinyl-L-homoserine:hydrogen sulfide S-(3-amino-3-carboxypropyl)transferase; | H+, proton + Hydrosulfide + O-Succinyl-L-homoserine -> Homocysteine + Succinate | chloroplast | 2.5.1.48 | - | -
succinyl-CoA:L-homoserine O-succinyltransferase | H+, proton + Homoserine + Succinyl-CoA <-> CoA + O-Succinyl-L-homoserine | chloroplast | 2.3.1.46 | unknown gene | -
adenylylsulfate sulfohydrolase | H2O, water + Adenosine 5-phosphosulfate -> Adenosine 5-monophosphate + Sulfate + 2 H+, proton | chloroplast | 3.6.2.1 | HIT3 [At3g56490] | -

Genes: LOC121972064, LOC122002360, LOC122006615, LOC122008220, LOC122014505, LOC122051235, lcl_NC_055998.1_prot_XP_042413436.1_3107, lcl_NC_055999.1_prot_XP_042418116.1_3199, lcl_NC_056000.1_prot_XP_042419802.1_2114, lcl_NC_056001.1_prot_XP_042426674.1_2033, APK, APK4, AKN2, HIT3